Purine metabolism in an organism or community that the file does not name
Subsystem of SRR9220233.asm1 (Gibbons-Lab/2021_microbiome_course_data), a genome-scale metabolic model of an organism or community that the file does not name. It holds 12 reactions and 8 genes.
The model file names no subsystems; reactions are grouped by the subsystem or pathway that their identifiers have in BiGG, VMH, KEGG or MetaCyc, so a group may be only a fragment of its pathway.

- DGDP + H+ + Phosphoenolpyruvate => DGTP + Pyruvate in the cytosol. DGTP:pyruvate 2-O-phosphotransferase, cytosol (EC 2.7.1.40), encoded by k141_12_238.
- ATP + Reduced FMN => DATP + FMN C17H19N4O9P + H2O in the cytosol. ANTDR, encoded by k141_17_251.
- ADP + ATP + 4 H+ => P1,P3-Bis(5-adenosyl) triphosphate + Diphosphate in the cytosol. AP3S, encoded by k141_20_110.
- H2O + P1,P3-Bis(5-adenosyl) triphosphate => ADP + AMP + 5 H+ in the cytosol. TPHAP, no gene assigned.
- Allantoate + H2O <=> (-)-Ureidoglycolate + Urea in the cytosol. ATAH_1, no gene assigned.
- ATP + Deoxyguanosine => ADP + DGMP + H+ in the cytosol. Deoxyguanosine kinase (EC 2.7.1.113, 2.7.1.145, 2.7.1.74), encoded by k141_12_82.
- ATP + GTP + 6 H+ => AMP + PppGpp in the cytosol. GDPDPKE, encoded by k141_17_36 or k141_17_66.
- H2O + PppGpp => 8 H+ + Phosphate + Guanosine 3',5'-bis(diphosphate) in the cytosol. GDTPR, encoded by k141_12_207 or k141_17_66.
- H2O + PppGpp => GTP + 7 H+ + Diphosphate in the cytosol. PPGPPDPE, encoded by k141_17_36.
- Guanosine + H2O => Guanine + D-Ribose in the cytosol. Ribosylpyrimidine nucleosidase (EC 3.2.2.1, 3.2.2.8), encoded by k141_12_59.
- Reduced FMN + GTP => DGTP + FMN C17H19N4O9P + H2O in the cytosol. RNTR2_2, encoded by k141_17_251.
- DADP + H+ + Phosphoenolpyruvate => DATP + Pyruvate in the cytosol. DATP:pyruvate O2-phosphotransferase Purine metabolism EC:2.7.1.40, encoded by k141_12_238.